A KEGG organism pathway
Organism: Limosilactobacillus reuteri subsp. reuteri JCM 1112 (Prokaryotes > Bacteria > Bacilli > Limosilactobacillus)
Projected from a reference pathway through KEGG orthologs, so not all of it need apply to this organism.

Reactions
* Nicotinate D-ribonucleotide <=> Deamino-NAD+. ATP + Nicotinate D-ribonucleotide <=> Diphosphate + Deamino-NAD+ (R03005, EC 2.7.7.18). Catalysed by nicotinate-nucleotide adenylyltransferase: LAR_1169.
* Deamino-NAD+ => NAD+. ATP + Deamino-NAD+ + Ammonia <=> AMP + Diphosphate + NAD+ (R00189, EC 6.3.1.5). Catalysed by NAD+ synthase: LAR_0273.
* Succinate semialdehyde => Succinate. Succinate semialdehyde + NAD+ + H2O <=> Succinate + NADH + H+ (R00713, EC 1.2.1.16). Catalysed by succinate-semialdehyde dehydrogenase / glutarate-semialdehyde dehydrogenase: LAR_0033.
* Succinate semialdehyde => Succinate. Succinate semialdehyde + NADP+ + H2O <=> Succinate + NADPH + H+ (R00714, EC 1.2.1.16, 1.2.1.79). Catalysed by succinate-semialdehyde dehydrogenase / glutarate-semialdehyde dehydrogenase: LAR_0033.
* Nicotinate D-ribonucleotide <=> Nicotinate. Nicotinate D-ribonucleotide + Diphosphate + ADP + Orthophosphate <=> Nicotinate + 5-Phospho-alpha-D-ribose 1-diphosphate + ATP + H2O + H+ (R01724, EC 6.3.4.21). Catalysed by nicotinate phosphoribosyltransferase: LAR_0272, LAR_0148.
* Nicotinate D-ribonucleotide => Nicotinate D-ribonucleoside. Nicotinate D-ribonucleotide + H2O <=> Nicotinate D-ribonucleoside + Orthophosphate (R03346, EC 3.1.3.5). Catalysed by 5'-nucleotidase: LAR_0983.
* Nicotinate D-ribonucleoside <=> Nicotinate. Nicotinate D-ribonucleoside + Orthophosphate <=> Nicotinate + alpha-D-Ribose 1-phosphate + H+ (R02295, EC 2.4.2.1). Catalysed by purine-nucleoside phosphorylase: LAR_0108.
* Nicotinamide D-ribonucleotide <=> NAD+. ATP + Nicotinamide D-ribonucleotide <=> Diphosphate + NAD+ (R00137, EC 2.7.7.18). Catalysed by nicotinate-nucleotide adenylyltransferase: LAR_1169.
* NAD+ => NADP+. ATP + NAD+ <=> ADP + NADP+ (R00104, EC 2.7.1.23). Catalysed by NAD+ kinase: LAR_0557.
* NAD+ => Nicotinamide. NAD+ + Histone N6-acetyl-L-lysine + H2O <=> Nicotinamide + Histone-L-lysine + O-Acetyl-ADP-ribose + H+ (R10633, EC 2.3.1.286). Catalysed by NAD-dependent protein deacetylase/lipoamidase: LAR_0198.
* NAD+ => Nicotinamide. NAD+ + Protein N6-acetyl-L-lysine + H2O <=> Nicotinamide + Protein lysine + O-Acetyl-ADP-ribose + H+ (R10634, EC 2.3.1.286). Catalysed by NAD-dependent protein deacetylase/lipoamidase: LAR_0198.
* Nicotinamide D-ribonucleotide => Nicotinamide-beta-riboside. Nicotinamide D-ribonucleotide + H2O <=> Nicotinamide-beta-riboside + Orthophosphate (R02323, EC 3.1.3.5). Catalysed by 5'-nucleotidase: LAR_0983.
* Nicotinamide-beta-riboside <=> Nicotinamide. Nicotinamide-beta-riboside + Orthophosphate <=> Nicotinamide + alpha-D-Ribose 1-phosphate (R02294, EC 2.4.2.1). Catalysed by purine-nucleoside phosphorylase: LAR_0108.

Name of this pathway: Nicotinate and nicotinamide metabolism - Limosilactobacillus reuteri subsp. reuteri JCM 1112
KEGG pathway lrf00760
Class: Metabolism > Metabolism of cofactors and vitamins
